BiGGr 562_61702: Reactions with no subsystem (part 1 of 4)
Organism: Escherichia coli (genome 562.61702)
580 reactions and 255 genes.

1. Glycogen synthase (ADPGlc)
   ADP alpha-D-glucoside(2-) => ADP(3-) + Glycogen + hydron  (cytosol)
   Genes: HBOKIJIA_04154

2. Glycogen phosphorylase
   Glycogen + phosphate => D-glucopyranose 1-phosphate(2-)  (cytosol)
   Genes: HBOKIJIA_04153 or HBOKIJIA_04140

3. Maltodextrin phosphorylase (maltoheptaose)
   Maltoheptaose + phosphate <=> D-glucopyranose 1-phosphate(2-) + Maltohexaose  (cytosol)
   Genes: HBOKIJIA_04140

4. Maltodextrin phosphorylase (maltohexaose)
   Maltohexaose + phosphate <=> D-glucopyranose 1-phosphate(2-) + Maltopentaose  (cytosol)
   Genes: HBOKIJIA_04140

5. Maltodextrin glucosidase (maltopentaose)
   H2O + Maltopentaose => D-glucopyranose + Maltotetraose  (cytosol)
   Genes: HBOKIJIA_00965

6. Maltodextrin glucosidase (maltotetraose)
   H2O + Maltotetraose => D-glucopyranose + Maltotriose  (cytosol)
   Genes: HBOKIJIA_00965

7. Maltodextrin glucosidase (maltotriose)
   H2O + Maltotriose => D-glucopyranose + maltose  (cytosol)
   Genes: HBOKIJIA_00965

8. Amylomaltase (maltopentaose)
   maltose + Maltopentaose => D-glucopyranose + Maltohexaose  (cytosol)
   Genes: HBOKIJIA_04139

9. Maltodextrin glucosidase (maltohexaose)
   H2O + Maltohexaose => D-glucopyranose + Maltopentaose  (cytosol)
   Genes: HBOKIJIA_00965

10. Maltodextrin phosphorylase (maltopentaose)
   Maltopentaose + phosphate <=> D-glucopyranose 1-phosphate(2-) + Maltotetraose  (cytosol)
   Genes: HBOKIJIA_04140

11. Amylomaltase (maltotetraose)
   maltose + Maltotetraose => D-glucopyranose + Maltopentaose  (cytosol)
   Genes: HBOKIJIA_04139

12. Amylomaltase (maltohexaose)
   maltose + Maltohexaose => D-glucopyranose + Maltoheptaose  (cytosol)
   Genes: HBOKIJIA_04139

13. Maltodextrin glucosidase (maltoheptaose)
   H2O + Maltoheptaose => D-glucopyranose + Maltohexaose  (cytosol)
   Genes: HBOKIJIA_00965

14. Amylomaltase (maltotriose)
   maltose + Maltotriose => D-glucopyranose + Maltotetraose  (cytosol)
   Genes: HBOKIJIA_04139

15. 1,4-alpha-glucan branching enzyme (glycogen -> bglycogen)
   Glycogen => Branching glycogen  (cytosol)
   Genes: HBOKIJIA_04157

16. Glycogen phosphorylase
   Branching glycogen + phosphate => D-glucopyranose 1-phosphate(2-)  (cytosol)
   Genes: HBOKIJIA_04140 or HBOKIJIA_04153

17. 1,4-alpha-glucan branching enzyme (glycogen -> bglycogen)
   Branching glycogen => Glycogen  (cytosol)
   Genes: HBOKIJIA_04156

18. Biomass reaction
   0.000223 (6R)-10-formyltetrahydrofolate(2-) [cytosol] + 0.000223 2-demethylmenaquinol-8 [cytosol] + 2.5e-05 di-mu-sulfido-diiron(2+) [cytosol] + 0.000248 tetra-mu3-sulfido-tetrairon(2+) [cytosol] + 0.000223 5-Methyltetrahydrofolate [cytosol] + 0.000279 acetyl-CoA(4-) [cytosol] + 0.000223 cobamamide [cytosol] + 0.499149 L-alanine [cytosol] + 0.000223 (S)-S-adenosyl-L-methionine [cytosol] + 0.28742 L-argininium(1+) [cytosol] + 0.234232 L-asparagine [cytosol] + 0.234232 L-aspartate(1-) [cytosol] + 75.5522 ATP(4-) [cytosol] + 2e-06 biotinate [cytosol] + 0.004952 calcium(2+) [cytosol] + 0.000223 chorismate(2-) [cytosol] + 0.004952 chloride [cytosol] + 0.002944 Cardiolipin (tetrahexadecanoyl, n-C16:0) [periplasm] + 0.00229 Cardiolipin (tetrahexadec-9-enoyl, n-C16:1) [periplasm] + 0.00118 Cardiolipin (tetraoctadec-11-enoyl, n-C18:1) [periplasm] + 0.000168 coenzyme A(4-) [cytosol] + 2.4e-05 cobalt(2+) [cytosol] + 0.008151 Core oligosaccharide lipid A [extracellular space] + 0.129799 CTP(4-) [cytosol] + 0.000674 copper(2+) [cytosol] + 0.088988 L-cysteine zwitterion [cytosol] + 0.024805 dATP(4-) [cytosol] + 0.025612 dCTP(4-) [cytosol] + 0.025612 dGTP(4-) [cytosol] + 0.024805 dTTP(4-) [cytosol] + 0.000223 enterobactin [cytosol] + 0.000223 FAD [cytosol] + 0.006388 iron(2+) [cytosol] + 0.007428 iron(3+) [cytosol] + 0.255712 L-glutamine [cytosol] + 0.255712 L-glutamate(1-) [cytosol] + 0.595297 glycine [cytosol] + 0.154187 Glycogen [cytosol] + 0.000223 glutathionate(1-) [cytosol] + 0.209121 GTP(4-) [cytosol] + 70.0288 H2O [cytosol] + 0.000223 ferroheme o(2-) [cytosol] + 0.092056 L-histidine zwitterion [cytosol] + 0.282306 L-isoleucine zwitterion [cytosol] + 0.18569 potassium(1+) [cytosol] + 0.437778 L-leucine zwitterion [cytosol] + 3e-06 Lipoate (protein bound) [cytosol] + 0.333448 L-lysinium(1+) [cytosol] + 3.1e-05 malonyl-CoA(5-) [cytosol] + 0.149336 L-methionine [cytosol] + 0.008253 magnesium(2+) [cytosol] + 0.000223 (6R)-5,10-methylenetetrahydrofolate(2-) [cytosol] + 0.000658 manganese(2+) [cytosol] + 7e-06 molybdate [cytosol] + 7e-06 Molybdopterin cytosine dinucleotide [cytosol] + 7e-06 Molybdopterin guanine dinucleotide [cytosol] + 0.000223 menaquinol-8 [cytosol] + 0.001345 Two linked disacharide tripeptide murein units (uncrosslinked, middle of chain) [periplasm] + 0.000605 Two disacharide linked murein units, tripeptide crosslinked tetrapeptide (A2pm->D-ala) (middle of chain) [periplasm] + 0.005381 Two linked disacharide tetrapeptide murein units (uncrosslinked, middle of chain) [periplasm] + 0.005448 Two disacharide linked murein units, tetrapeptide corsslinked tetrapeptide (A2pm->D-ala) (middle of chain) [periplasm] + 0.000673 Three disacharide linked murein units (tetrapeptide crosslinked tetrapeptide (A2pm->D-ala) & tetrapeptide corsslinked tetrapeptide (A2pm->D-ala)) (middle of chain) [periplasm] + 0.001787 NAD(1-) [cytosol] + 4.5e-05 NADH(2-) [cytosol] + 0.000112 NADP(3-) [cytosol] + 0.000335 NADPH(4-) [cytosol] + 0.012379 ammonium [cytosol] + 0.000307 nickel(2+) [cytosol] + 0.044164 1,2-dihexadecanoyl-sn-glycero-3-phosphoethanolamine zwitterion [periplasm] + 0.03435 Phosphatidylethanolamine (dihexadec-9enoyl, n-C16:1) [periplasm] + 0.017704 Phosphatidylethanolamine (dioctadec-11-enoyl, n-C18:1) [periplasm] + 0.010599 Phosphatidylglycerol (dihexadecanoyl, n-C16:0) [periplasm] + 0.008244 Phosphatidylglycerol (dihexadec-9-enoyl, n-C16:1) [periplasm] + 0.004249 Phosphatidylglycerol (dioctadec-11-enoyl, n-C18:1) [periplasm] + 0.180021 L-phenylalanine zwitterion [cytosol] + 0.000223 ferroheme b(2-) [cytosol] + 0.214798 L-proline [cytosol] + 0.03327 1,4-butanediammonium [cytosol] + 0.000223 pyridoxal 5'-phosphate(2-) [cytosol] + 0.000223 ubiquinol-8 [cytosol] + 0.000223 riboflavin [cytosol] + 0.209684 L-serine [cytosol] + 0.000223 siroheme(8-) [cytosol] + 0.004126 sulfate [cytosol] + 0.006744 spermidine(3+) [cytosol] + 9.8e-05 succinyl-CoA(5-) [cytosol] + 0.000223 (6S)-5,6,7,8-tetrahydrofolate(2-) [cytosol] + 0.000223 thiamine(1+) diphosphate(3-) [cytosol] + 0.246506 L-threonine zwitterion [cytosol] + 0.055234 L-tryptophan zwitterion [cytosol] + 0.133993 L-tyrosine [cytosol] + 5.5e-05 ditrans,polycis-undecaprenyl diphosphate(3-) [cytosol] + 0.140101 UTP(4-) [cytosol] + 0.411184 L-valine zwitterion [cytosol] + 0.000324 zinc(2+) [cytosol] => 75.3772 ADP(3-) [cytosol] + 75.3772 hydron [cytosol] + 75.3732 phosphate [cytosol] + 0.749831 diphosphate(3-) [cytosol]

19. Ribonucleoside-diphosphate reductase (ADP)
   ADP(3-) + Reduced thioredoxin => dADP(3-) + H2O + Oxidized thioredoxin  (cytosol)
   Genes: (HBOKIJIA_03283 and HBOKIJIA_02943 and HBOKIJIA_02944) or (HBOKIJIA_04533 and HBOKIJIA_02943 and HBOKIJIA_02944)

20. Thioredoxin reductase (NADPH)
   hydron + NADPH(4-) + Oxidized thioredoxin => NADP(3-) + Reduced thioredoxin  (cytosol)
   Genes: (HBOKIJIA_01504 and HBOKIJIA_04533) or (HBOKIJIA_03283 and HBOKIJIA_01504)

21. Ribonucleoside-diphosphate reductase (CDP)
   CDP(3-) + Reduced thioredoxin => dCDP(3-) + H2O + Oxidized thioredoxin  (cytosol)
   Genes: (HBOKIJIA_04533 and HBOKIJIA_02943 and HBOKIJIA_02944) or (HBOKIJIA_03283 and HBOKIJIA_02943 and HBOKIJIA_02944)

22. Ribonucleoside-diphosphate reductase (UDP)
   Reduced thioredoxin + UDP(3-) => dUDP(3-) + H2O + Oxidized thioredoxin  (cytosol)
   Genes: (HBOKIJIA_04533 and HBOKIJIA_02943 and HBOKIJIA_02944) or (HBOKIJIA_02943 and HBOKIJIA_02944 and HBOKIJIA_03283)

23. Phosphoadenylyl-sulfate reductase (thioredoxin)
   3'-phosphonato-5'-adenylyl sulfate(4-) + Reduced thioredoxin => 2 hydron + adenosine 3',5'-bismonophosphate(4-) + sulfite + Oxidized thioredoxin  (cytosol)
   Genes: (HBOKIJIA_03283 and HBOKIJIA_03437) or (HBOKIJIA_04533 and HBOKIJIA_03437)

24. FMN adenylyltransferase
   ATP(4-) + FMN + hydron => FAD + diphosphate(3-)  (cytosol)
   Genes: HBOKIJIA_00602

25. Glutamyl-tRNA reductase
   L-Glutamyl-tRNA(Glu) + hydron + NADPH(4-) => (S)-4-amino-5-oxopentanoic acid + NADP(3-) + TRNA (Glu)  (cytosol)
   Genes: HBOKIJIA_01863

26. Glutamyl-tRNA synthetase
   ATP(4-) + L-glutamate(1-) + TRNA (Glu) => adenosine 5'-monophosphate(2-) + L-Glutamyl-tRNA(Glu) + diphosphate(3-)  (cytosol)
   Genes: HBOKIJIA_03088

27. glutamate dehydrogenase (NADP)
   L-glutamate(1-) + H2O + NADP(3-) <=> 2-oxoglutarate(2-) + hydron + NADPH(4-) + ammonium  (cytosol)
   Genes: HBOKIJIA_02473 or (HBOKIJIA_03957 and HBOKIJIA_03956)

28. Beta-ketoacyl-ACP synthase
   Acetyl-ACP + hydron + Malonyl-[acyl-carrier protein] => Acyl carrier protein + Acetoacetyl-ACP + CO2  (cytosol)
   Genes: HBOKIJIA_03026 or HBOKIJIA_01707

29. Acyl-[acyl-carrier-protein] synthetase (n-C14:0)
   Acyl carrier protein + ATP(4-) + tetradecanoate => adenosine 5'-monophosphate(2-) + Myristoyl-ACP (n-C14:0ACP) + diphosphate(3-)  (cytosol)
   Genes: HBOKIJIA_01706 and HBOKIJIA_03513

30. Endotoxin Synthesis (myristoyl transferase)
   KDO(2)-lipid IV(A) with laurate + Myristoyl-ACP (n-C14:0ACP) => Acyl carrier protein + (Kdo)2-lipid A(6-) (E. coli)  (cytosol)
   Genes: HBOKIJIA_02562

31. Malonyl-CoA-ACP transacylase
   Acyl carrier protein + malonyl-CoA(5-) <=> coenzyme A(4-) + Malonyl-[acyl-carrier protein]  (cytosol)
   Genes: HBOKIJIA_01706 and HBOKIJIA_01704

32. Malonyl-ACP decarboxylase
   hydron + Malonyl-[acyl-carrier protein] => Acetyl-ACP + CO2  (cytosol)
   Genes: HBOKIJIA_03026

33. Acetyl-CoA ACP transacylase
   Acyl carrier protein + acetyl-CoA(4-) <=> Acetyl-ACP + coenzyme A(4-)  (cytosol)
   Genes: HBOKIJIA_01706 and HBOKIJIA_01703

34. Acyl-carrier protein synthase
   Apoprotein + coenzyme A(4-) => Acyl carrier protein + hydron + adenosine 3',5'-bismonophosphate(4-)  (cytosol)
   Genes: HBOKIJIA_03263 or HBOKIJIA_04198

35. Acyl-[acyl-carrier-protein] synthetase  (n-C14:1)
   Acyl carrier protein + ATP(4-) + myristoleate => adenosine 5'-monophosphate(2-) + diphosphate(3-) + Cis-tetradec-7-enoyl-[acyl-carrier protein] (n-C14:1)  (cytosol)
   Genes: HBOKIJIA_01706 and HBOKIJIA_03513

36. 3-oxoacyl-[acyl-carrier-protein] synthase (n-C16:1)
   hydron + Malonyl-[acyl-carrier protein] + Cis-tetradec-7-enoyl-[acyl-carrier protein] (n-C14:1) => 3-oxo-cis-palm-9-eoyl-[acyl-carrier protein] + Acyl carrier protein + CO2  (cytosol)
   Genes: HBOKIJIA_03026

37. 3-oxoacyl-[acyl-carrier-protein] reductase (n-C16:1)
   3-oxo-cis-palm-9-eoyl-[acyl-carrier protein] + hydron + NADPH(4-) => (R)-3-hydroxy-cis-palm-9-eoyl-[acyl-carrier protein] + NADP(3-)  (cytosol)
   Genes: HBOKIJIA_01705

38. 3-hydroxyacyl-[acyl-carrier-protein] dehydratase (n-C16:1)
   (R)-3-hydroxy-cis-palm-9-eoyl-[acyl-carrier protein] => H2O + Trans-3-cis-9-palmitoleoyl-[acyl-carrier protein]  (cytosol)
   Genes: HBOKIJIA_01571 or HBOKIJIA_00752

39. Enoyl-[acyl-carrier-protein] reductase (NADH) (n-C16:1)
   hydron + NADH(2-) + Trans-3-cis-9-palmitoleoyl-[acyl-carrier protein] => Cis-hexadec-9-enoyl-[acyl-carrier protein] (n-C16:1) + NAD(1-)  (cytosol)
   Genes: HBOKIJIA_01947

40. Endotoxin Synthesis (palmitoleoyl ACP)
   Cis-hexadec-9-enoyl-[acyl-carrier protein] (n-C16:1) + (KDO)2-lipid IVA(6-) => Acyl carrier protein + KDO(2)-lipid IV(A) with palmitoleoyl  (cytosol)
   Genes: HBOKIJIA_03068

41. Acyl-[acyl-carrier-protein] synthetase  (n-C16:0)
   Acyl carrier protein + ATP(4-) + hexadecanoate => adenosine 5'-monophosphate(2-) + Palmitoyl-ACP (n-C16:0ACP) + diphosphate(3-)  (cytosol)
   Genes: HBOKIJIA_01706 and HBOKIJIA_03513

42. Glycerol-3-phosphate acyltransferase (C16:0)
   sn-glycerol 3-phosphate(2-) + Palmitoyl-ACP (n-C16:0ACP) => 1-palmitoyl-sn-glycerol 3-phosphate(2-) + Acyl carrier protein  (cytosol)
   Genes: HBOKIJIA_01706 and HBOKIJIA_00174

43. 1-hexadecanoyl-sn-glycerol 3-phosphate O-acyltransferase (n-C16:0)
   1-palmitoyl-sn-glycerol 3-phosphate(2-) + Palmitoyl-ACP (n-C16:0ACP) => Acyl carrier protein + 1,2-dihexadecanoyl-sn-glycerol-3-phosphate(2-)  (cytosol)
   Genes: HBOKIJIA_03879

44. Acyl-[acyl-carrier-protein] synthetase  (n-C16:1)
   Acyl carrier protein + ATP(4-) + palmitoleate => adenosine 5'-monophosphate(2-) + Cis-hexadec-9-enoyl-[acyl-carrier protein] (n-C16:1) + diphosphate(3-)  (cytosol)
   Genes: HBOKIJIA_03513 and HBOKIJIA_01706

45. 3-oxoacyl-[acyl-carrier-protein] synthase (n-C18:1)
   hydron + Cis-hexadec-9-enoyl-[acyl-carrier protein] (n-C16:1) + Malonyl-[acyl-carrier protein] => 3-oxo-cis-vacc-11-enoyl-[acyl-carrier protein] + Acyl carrier protein + CO2  (cytosol)
   Genes: HBOKIJIA_01707

46. 3-oxoacyl-[acyl-carrier-protein] reductase (n-C18:1)
   3-oxo-cis-vacc-11-enoyl-[acyl-carrier protein] + hydron + NADPH(4-) => (R)-3-hydroxy-cis-vacc-11-enoyl-[acyl-carrier protein] + NADP(3-)  (cytosol)
   Genes: HBOKIJIA_01705

47. 3-hydroxyacyl-[acyl-carrier-protein] dehydratase (n-C18:1)
   (R)-3-hydroxy-cis-vacc-11-enoyl-[acyl-carrier protein] => H2O + Trans-3-cis-11-vacceoyl-[acyl-carrier protein]  (cytosol)
   Genes: HBOKIJIA_01571 or HBOKIJIA_00752

48. Enoyl-[acyl-carrier-protein] reductase (NADH) (n-C18:1)
   hydron + NADH(2-) + Trans-3-cis-11-vacceoyl-[acyl-carrier protein] => NAD(1-) + Cis-octadec-11-enoyl-[acyl-carrier protein] (n-C18:1)  (cytosol)
   Genes: HBOKIJIA_01947

49. Glycerol-3-phosphate acyltransferase (C18:1)
   sn-glycerol 3-phosphate(2-) + Cis-octadec-11-enoyl-[acyl-carrier protein] (n-C18:1) => 1-octadec-11-enoyl-sn-glycerol 3-phosphate + Acyl carrier protein  (cytosol)
   Genes: HBOKIJIA_01706 and HBOKIJIA_00174

50. 1-octadec-7-enoyl-sn-glycerol 3-phosphate O-acyltransferase (n-C18:1)
   1-octadec-11-enoyl-sn-glycerol 3-phosphate + Cis-octadec-11-enoyl-[acyl-carrier protein] (n-C18:1) => Acyl carrier protein + 1,2-dioctadec-11-enoyl-sn-glycerol 3-phosphate  (cytosol)
   Genes: HBOKIJIA_03879

51. UDP-N-acetylglucosamine acyltransferase
   (R)-3-Hydroxytetradecanoyl-[acyl-carrier protein] + UDP-N-acetyl-alpha-D-glucosamine(2-) <=> Acyl carrier protein + UDP-3-O-[(3R)-3-hydroxytetradecanoyl]-N-acetylglucosamine(2-)  (cytosol)
   Genes: HBOKIJIA_01706 and HBOKIJIA_00753

52. Acyl-[acyl-carrier-protein] synthetase  (n-C18:1)
   Acyl carrier protein + ATP(4-) + oleate => adenosine 5'-monophosphate(2-) + Cis-octadec-11-enoyl-[acyl-carrier protein] (n-C18:1) + diphosphate(3-)  (cytosol)
   Genes: HBOKIJIA_01706 and HBOKIJIA_03513

53. Acyl-(acyl carrier protein):phosphate acyltransferase (C18:1)
   hydron + Cis-octadec-11-enoyl-[acyl-carrier protein] (n-C18:1) + phosphate => Acyl carrier protein + Octadecanoyl-phosphate (n-C18:1)  (cytosol)
   Genes: HBOKIJIA_01706 and HBOKIJIA_01702

54. Acyl-[acyl-carrier-protein] synthetase  (n-C10:0)
   Acyl carrier protein + ATP(4-) + decanoate => adenosine 5'-monophosphate(2-) + Decanoyl-ACP (n-C10:0ACP) + diphosphate(3-)  (cytosol)
   Genes: HBOKIJIA_01706 and HBOKIJIA_03513

55. 3-oxoacyl-[acyl-carrier-protein] synthase (n-C12:0)
   Decanoyl-ACP (n-C10:0ACP) + hydron + Malonyl-[acyl-carrier protein] => 3-Oxododecanoyl-[acyl-carrier protein] + Acyl carrier protein + CO2  (cytosol)
   Genes: HBOKIJIA_01707 or HBOKIJIA_03026

56. 3-oxoacyl-[acyl-carrier-protein] reductase (n-C12:0)
   3-Oxododecanoyl-[acyl-carrier protein] + hydron + NADPH(4-) <=> (R)-3-Hydroxydodecanoyl-[acyl-carrier protein] + NADP(3-)  (cytosol)
   Genes: HBOKIJIA_01705

57. 3-hydroxyacyl-[acyl-carrier-protein] dehydratase (n-C12:0)
   (R)-3-Hydroxydodecanoyl-[acyl-carrier protein] => H2O + Trans-Dodec-2-enoyl-[acyl-carrier protein]  (cytosol)
   Genes: HBOKIJIA_00752 or HBOKIJIA_01571

58. Enoyl-[acyl-carrier-protein] reductase (NADPH) (n-C12:0)
   hydron + NADPH(4-) + Trans-Dodec-2-enoyl-[acyl-carrier protein] => Dodecanoyl-ACP (n-C12:0ACP) + NADP(3-)  (cytosol)
   Genes: HBOKIJIA_01947

59. Endotoxin Synthesis (lauroyl transferase)
   Dodecanoyl-ACP (n-C12:0ACP) + (KDO)2-lipid IVA(6-) => Acyl carrier protein + KDO(2)-lipid IV(A) with laurate  (cytosol)
   Genes: HBOKIJIA_01667

60. Acyl-[acyl-carrier-protein] synthetase  (n-C8:0)
   Acyl carrier protein + ATP(4-) + octanoate => adenosine 5'-monophosphate(2-) + Octanoyl-ACP (n-C8:0ACP) + diphosphate(3-)  (cytosol)
   Genes: HBOKIJIA_01706 and HBOKIJIA_03513

61. 3-oxoacyl-[acyl-carrier-protein] synthase (n-C10:0)
   hydron + Malonyl-[acyl-carrier protein] + Octanoyl-ACP (n-C8:0ACP) => 3-Oxodecanoyl-[acyl-carrier protein] + Acyl carrier protein + CO2  (cytosol)
   Genes: HBOKIJIA_03026 or HBOKIJIA_01707

62. 3-oxoacyl-[acyl-carrier-protein] reductase (n-C10:0)
   3-Oxodecanoyl-[acyl-carrier protein] + hydron + NADPH(4-) <=> (R)-3-Hydroxydecanoyl-[acyl-carrier protein] + NADP(3-)  (cytosol)
   Genes: HBOKIJIA_01705

63. 3-hydroxyacyl-[acyl-carrier-protein] dehydratase (n-C10:0)
   (R)-3-Hydroxydecanoyl-[acyl-carrier protein] => H2O + Trans-Dec-2-enoyl-[acyl-carrier protein]  (cytosol)
   Genes: HBOKIJIA_01571 or HBOKIJIA_00752

64. Trans-2-decenoyl-ACP isomerase
   Trans-Dec-2-enoyl-[acyl-carrier protein] <=> Cis-dec-3-enoyl-[acyl-carrier protein] (n-C10:1)  (cytosol)
   Genes: HBOKIJIA_01571

65. 3-oxoacyl-[acyl-carrier-protein] synthase (n-C12:1)
   Cis-dec-3-enoyl-[acyl-carrier protein] (n-C10:1) + hydron + Malonyl-[acyl-carrier protein] => 3-oxo-cis-dodec-5-enoyl-[acyl-carrier protein] + Acyl carrier protein + CO2  (cytosol)
   Genes: HBOKIJIA_03026

66. 3-oxoacyl-[acyl-carrier-protein] reductase (n-C12:1)
   3-oxo-cis-dodec-5-enoyl-[acyl-carrier protein] + hydron + NADPH(4-) => (R)-3-hydroxy-cis-dodec-5-enoyl-[acyl-carrier protein] + NADP(3-)  (cytosol)
   Genes: HBOKIJIA_01705

67. 3-hydroxyacyl-[acyl-carrier-protein] dehydratase (n-C12:1)
   (R)-3-hydroxy-cis-dodec-5-enoyl-[acyl-carrier protein] => H2O + Trans-3-cis-5-dodecenoyl-[acyl-carrier protein]  (cytosol)
   Genes: HBOKIJIA_01571 or HBOKIJIA_00752

68. Enoyl-[acyl-carrier-protein] reductase (NADPH) (n-C12:1)
   hydron + NADPH(4-) + Trans-3-cis-5-dodecenoyl-[acyl-carrier protein] => Cis-dodec-5-enoyl-[acyl-carrier protein] (n-C12:1) + NADP(3-)  (cytosol)
   Genes: HBOKIJIA_01947

69. 3-oxoacyl-[acyl-carrier-protein] synthase (n-C14:1)
   Cis-dodec-5-enoyl-[acyl-carrier protein] (n-C12:1) + hydron + Malonyl-[acyl-carrier protein] => 3-oxo-cis-myristol-7-eoyl-[acyl-carrier protein] + Acyl carrier protein + CO2  (cytosol)
   Genes: HBOKIJIA_03026

70. 3-oxoacyl-[acyl-carrier-protein] reductase (n-C14:1)
   3-oxo-cis-myristol-7-eoyl-[acyl-carrier protein] + hydron + NADPH(4-) => (R)-3-hydroxy-cis-myristol-7-eoyl-[acyl-carrier protein] + NADP(3-)  (cytosol)
   Genes: HBOKIJIA_01705

71. 3-hydroxyacyl-[acyl-carrier-protein] dehydratase (n-C14:1)
   (R)-3-hydroxy-cis-myristol-7-eoyl-[acyl-carrier protein] => H2O + Trans-3-cis-7-myristoleoyl-[acyl-carrier protein]  (cytosol)
   Genes: HBOKIJIA_01571 or HBOKIJIA_00752

72. Enoyl-[acyl-carrier-protein] reductase (NADPH) (n-C14:1)
   hydron + NADPH(4-) + Trans-3-cis-7-myristoleoyl-[acyl-carrier protein] => NADP(3-) + Cis-tetradec-7-enoyl-[acyl-carrier protein] (n-C14:1)  (cytosol)
   Genes: HBOKIJIA_01947

73. Glycerol-3-phosphate acyltransferase (C14:1)
   sn-glycerol 3-phosphate(2-) + Cis-tetradec-7-enoyl-[acyl-carrier protein] (n-C14:1) => 1-tetradec-7-enoyl-sn-glycerol 3-phosphate + Acyl carrier protein  (cytosol)
   Genes: HBOKIJIA_01706 and HBOKIJIA_00174

74. 1-tetradec-7-enoyl-sn-glycerol 3-phosphate O-acyltransferase (n-C14:1)
   1-tetradec-7-enoyl-sn-glycerol 3-phosphate + Cis-tetradec-7-enoyl-[acyl-carrier protein] (n-C14:1) => Acyl carrier protein + 1,2-ditetradec-7-enoyl-sn-glycerol 3-phosphate  (cytosol)
   Genes: HBOKIJIA_03879

75. Acyl-[acyl-carrier-protein] synthetase  (n-C18:0)
   Acyl carrier protein + ATP(4-) + octadecanoate => adenosine 5'-monophosphate(2-) + Octadecanoyl-ACP (n-C18:0ACP) + diphosphate(3-)  (cytosol)
   Genes: HBOKIJIA_01706 and HBOKIJIA_03513

76. Glycerol-3-phosphate acyltransferase (C18:0)
   sn-glycerol 3-phosphate(2-) + Octadecanoyl-ACP (n-C18:0ACP) => 1-stearoyl-sn-glycero-3-phosphate(2-) + Acyl carrier protein  (cytosol)
   Genes: HBOKIJIA_01706 and HBOKIJIA_00174

77. 1-octadecanoyl-sn-glycerol 3-phosphate O-acyltransferase (n-C18:0)
   1-stearoyl-sn-glycero-3-phosphate(2-) + Octadecanoyl-ACP (n-C18:0ACP) => Acyl carrier protein + 1,2-dioctadecanoyl-sn-glycerol 3-phosphate  (cytosol)
   Genes: HBOKIJIA_03879

78. Acyl-[acyl-carrier-protein] synthetase  (n-C12:0)
   Acyl carrier protein + ATP(4-) + dodecanoate => adenosine 5'-monophosphate(2-) + Dodecanoyl-ACP (n-C12:0ACP) + diphosphate(3-)  (cytosol)
   Genes: HBOKIJIA_01706 and HBOKIJIA_03513

79. 1-tetradecanoyl-sn-glycerol 3-phosphate O-acyltransferase (n-C12:0)
   1-lauroyl-sn-glycerol 3-phosphate(2-) + Dodecanoyl-ACP (n-C12:0ACP) => Acyl carrier protein + 1,2-didodecanoyl-sn-glycerol 3-phosphate  (cytosol)
   Genes: HBOKIJIA_03879

80. Phosphatidate phosphatase (n-C12:0)
   H2O + 1,2-didodecanoyl-sn-glycerol 3-phosphate => 1,2-dilauroyl-sn-glycerol + phosphate  (cytosol)
   Genes: HBOKIJIA_01936

81. Diacylglycerol kinase (n-C12:0)
   1,2-dilauroyl-sn-glycerol + ATP(4-) => ADP(3-) + hydron + 1,2-didodecanoyl-sn-glycerol 3-phosphate  (cytosol)
   Genes: HBOKIJIA_00175

82. CDP-diacylglycerol synthetase (n-C12:0)
   CTP(4-) + hydron + 1,2-didodecanoyl-sn-glycerol 3-phosphate => CDP-1,2-didodecanoylglycerol + diphosphate(3-)  (cytosol)
   Genes: HBOKIJIA_02203

83. Phosphatidylglycerol synthase (n-C12:0)
   CDP-1,2-didodecanoylglycerol + sn-glycerol 3-phosphate(2-) => cytidine 5'-monophosphate(2-) + hydron + Phosphatidylglycerophosphate (didodecanoyl, n-C12:0)  (cytosol)
   Genes: HBOKIJIA_02616

84. Phosphatidylglycerol phosphate phosphatase (n-C14:0)
   H2O + Phosphatidylglycerophosphate (didodecanoyl, n-C12:0) => Phosphatidylglycerol (didodecanoyl, n-C12:0) + phosphate  (cytosol)
   Genes: HBOKIJIA_00980 or HBOKIJIA_01936

85. Lysophospholipase L2 (acyltransferase, 2-acyl-glycerophosphoglycerol, n-C12:0)
   2-Acyl-sn-glycero-3-phosphoglycerol (n-C12:0) + Phosphatidylglycerol (didodecanoyl, n-C12:0) => Acyl phosphatidylglycerol (n-C12:0) + sn-glycero-3-phosphoglycerol(1-)  (cytosol)
   Genes: HBOKIJIA_04582

86. Lysophospholipase L2 (acyltransferase, 2-acyl-glycerophosphoethanolamine, n-C12:0)
   2-Acyl-sn-glycero-3-phosphoethanolamine (n-C12:0) + Phosphatidylglycerol (didodecanoyl, n-C12:0) => Acyl phosphatidylglycerol (n-C12:0) + glycerophosphatidylethanolamine  (cytosol)
   Genes: HBOKIJIA_04582

87. FAD reductase
   FAD + hydron + NADH(2-) => FADH2(2-) + NAD(1-)  (cytosol)
   Genes: HBOKIJIA_04599

88. Fe(III) reduction
   FADH2(2-) + 2 iron(3+) => FAD + 2 iron(2+) + 2 hydron  (cytosol)
   Genes: HBOKIJIA_04599

89. Sirohydrochlorin ferrochelatase
   iron(2+) + Sirohydrochlorin => 3 hydron + siroheme(8-)  (cytosol)
   Genes: HBOKIJIA_04095

90. FMN reductase
   FMN + hydron + NADPH(4-) => FMNH2(2-) + NADP(3-)  (cytosol)
   Genes: HBOKIJIA_04599 or HBOKIJIA_01554 or (HBOKIJIA_03439 and HBOKIJIA_03438)

91. FMNH2-dependent monooxygenase
   FMNH2(2-) + isethionate + dioxygen => FMN + (Z)-1,2-ethenediol + H2O + hydron + sulfite  (cytosol)
   Genes: HBOKIJIA_01552

92. Acid phosphatase (FMN)
   FMN + H2O => phosphate + riboflavin  (cytosol)
   Genes: HBOKIJIA_04568 or HBOKIJIA_01011 or HBOKIJIA_01460

93. Riboflavin kinase
   ATP(4-) + riboflavin => ADP(3-) + FMN + hydron  (cytosol)
   Genes: HBOKIJIA_00602

94. FMN reductase
   FMN + hydron + NADH(2-) => FMNH2(2-) + NAD(1-)  (cytosol)
   Genes: HBOKIJIA_01554 or HBOKIJIA_04599

95. FMNH2-dependent monooxygenase (ethanesulfonate)
   ethanesulfonate + FMNH2(2-) + dioxygen => acetaldehyde + FMN + H2O + hydron + sulfite  (cytosol)
   Genes: HBOKIJIA_01552

96. 5,10-methylenetetrahydrofolate reductase (NADH)
   2 hydron + (6R)-5,10-methylenetetrahydrofolate(2-) + NADH(2-) => 5-Methyltetrahydrofolate + NAD(1-)  (cytosol)
   Genes: HBOKIJIA_00067

97. Methionine synthase
   5-Methyltetrahydrofolate + L-homocysteine zwitterion => hydron + L-methionine + (6S)-5,6,7,8-tetrahydrofolate(2-)  (cytosol)
   Genes: HBOKIJIA_00145 or HBOKIJIA_04586

98. Beta-ketoacyl-ACP synthase (2)
   acetyl-CoA(4-) + hydron + Malonyl-[acyl-carrier protein] => Acetoacetyl-ACP + CO2 + coenzyme A(4-)  (cytosol)
   Genes: HBOKIJIA_01703

99. 3-oxoacyl-[acyl-carrier-protein] reductase (n-C4:0)
   Acetoacetyl-ACP + hydron + NADPH(4-) <=> (3R)-3-Hydroxyacyl-[acyl-carrier protein] + NADP(3-)  (cytosol)
   Genes: HBOKIJIA_01705

100. 3-hydroxyacyl-[acyl-carrier-protein] dehydratase (n-C4:0)
   (3R)-3-Hydroxyacyl-[acyl-carrier protein] => But-2-enoyl-[acyl-carrier protein] + H2O  (cytosol)
   Genes: HBOKIJIA_01571 or HBOKIJIA_00752

101. Enoyl-[acyl-carrier-protein] reductase (NADPH) (n-C4:0)
   But-2-enoyl-[acyl-carrier protein] + hydron + NADPH(4-) => Butyryl-ACP (n-C4:0ACP) + NADP(3-)  (cytosol)
   Genes: HBOKIJIA_01947

102. 3-oxoacyl-[acyl-carrier-protein] synthase (n-C6:0)
   Butyryl-ACP (n-C4:0ACP) + hydron + Malonyl-[acyl-carrier protein] => 3-Oxohexanoyl-[acyl-carrier protein] + Acyl carrier protein + CO2  (cytosol)
   Genes: HBOKIJIA_01707 or HBOKIJIA_03026

103. 3-oxoacyl-[acyl-carrier-protein] reductase (n-C6:0)
   3-Oxohexanoyl-[acyl-carrier protein] + hydron + NADPH(4-) <=> (R)-3-Hydroxyhexanoyl-[acyl-carrier protein] + NADP(3-)  (cytosol)
   Genes: HBOKIJIA_01705

104. 3-hydroxyacyl-[acyl-carrier-protein] dehydratase (n-C6:0)
   (R)-3-Hydroxyhexanoyl-[acyl-carrier protein] => H2O + Trans-Hex-2-enoyl-[acyl-carrier protein]  (cytosol)
   Genes: HBOKIJIA_01571 or HBOKIJIA_00752

105. Enoyl-[acyl-carrier-protein] reductase (NADPH) (n-C6:0)
   hydron + NADPH(4-) + Trans-Hex-2-enoyl-[acyl-carrier protein] => Hexanoyl-ACP (n-C6:0ACP) + NADP(3-)  (cytosol)
   Genes: HBOKIJIA_01947

106. 3-oxoacyl-[acyl-carrier-protein] synthase (n-C8:0)
   hydron + Hexanoyl-ACP (n-C6:0ACP) + Malonyl-[acyl-carrier protein] => 3-Oxooctanoyl-[acyl-carrier protein] + Acyl carrier protein + CO2  (cytosol)
   Genes: HBOKIJIA_03026 or HBOKIJIA_01707

107. 3-oxoacyl-[acyl-carrier-protein] reductase (n-C8:0)
   3-Oxooctanoyl-[acyl-carrier protein] + hydron + NADPH(4-) <=> (R)-3-Hydroxyoctanoyl-[acyl-carrier protein] + NADP(3-)  (cytosol)
   Genes: HBOKIJIA_01705

108. 3-hydroxyacyl-[acyl-carrier-protein] dehydratase (n-C8:0)
   (R)-3-Hydroxyoctanoyl-[acyl-carrier protein] => H2O + Trans-Oct-2-enoyl-[acyl-carrier protein]  (cytosol)
   Genes: HBOKIJIA_01571 or HBOKIJIA_00752

109. Enoyl-[acyl-carrier-protein] reductase (NADPH) (n-C8:0)
   hydron + NADPH(4-) + Trans-Oct-2-enoyl-[acyl-carrier protein] => NADP(3-) + Octanoyl-ACP (n-C8:0ACP)  (cytosol)
   Genes: HBOKIJIA_01947

110. Fatty-acyl-ACP hydrolase
   H2O + Octanoyl-ACP (n-C8:0ACP) => Acyl carrier protein + hydron + octanoate  (cytosol)
   Genes: HBOKIJIA_00966

111. CDP-diacylglycerol synthetase (n-C16:1)
   CTP(4-) + hydron + 1,2-dihexadec-9-enoyl-sn-glycerol 3-phosphate => CDP-1,2-dihexadec-9-enoylglycerol + diphosphate(3-)  (cytosol)
   Genes: HBOKIJIA_00747

112. CDP-Diacylglycerol pyrophostatase (n-C16:1)
   CDP-1,2-dihexadec-9-enoylglycerol + H2O => cytidine 5'-monophosphate(2-) + 2 hydron + 1,2-dihexadec-9-enoyl-sn-glycerol 3-phosphate  (cytosol)
   Genes: HBOKIJIA_00040

113. Phosphatidate phosphatase (n-C16:1)
   H2O + 1,2-dihexadec-9-enoyl-sn-glycerol 3-phosphate => 1,2-di-palmitoleoyl-2-sn-glycerol + phosphate  (cytosol)
   Genes: HBOKIJIA_01936

114. Diacylglycerol kinase (n-C16:1)
   1,2-di-palmitoleoyl-2-sn-glycerol + ATP(4-) => ADP(3-) + hydron + 1,2-dihexadec-9-enoyl-sn-glycerol 3-phosphate  (cytosol)
   Genes: HBOKIJIA_00175

115. Ribonucleoside-diphosphate reductase (ADP) (glutaredoxin)
   ADP(3-) + Glutaredoxin (reduced) => dADP(3-) + Glutaredoxin (oxidized) + H2O  (cytosol)
   Genes: (HBOKIJIA_03345 and HBOKIJIA_03346 and HBOKIJIA_01677) or (HBOKIJIA_03345 and HBOKIJIA_03346 and HBOKIJIA_04350) or (HBOKIJIA_01465 and HBOKIJIA_03345 and HBOKIJIA_03346) or (HBOKIJIA_03345 and HBOKIJIA_03346 and HBOKIJIA_02362)

116. Glutaredoxin reductase
   Glutaredoxin (oxidized) + 2 glutathionate(1-) => Glutaredoxin (reduced) + glutathione disulfide(2-)  (cytosol)
   Genes: HBOKIJIA_01677 or HBOKIJIA_04350 or HBOKIJIA_02362 or HBOKIJIA_01465

117. Ribonucleoside-diphosphate reductase (CDP) (glutaredoxin)
   CDP(3-) + Glutaredoxin (reduced) => dCDP(3-) + Glutaredoxin (oxidized) + H2O  (cytosol)
   Genes: (HBOKIJIA_01465 and HBOKIJIA_03345 and HBOKIJIA_03346) or (HBOKIJIA_03345 and HBOKIJIA_03346 and HBOKIJIA_04350) or (HBOKIJIA_03345 and HBOKIJIA_03346 and HBOKIJIA_01677) or (HBOKIJIA_03345 and HBOKIJIA_03346 and HBOKIJIA_02362)

118. Ribonucleoside-diphosphate reductase (UDP) (glutaredoxin)
   Glutaredoxin (reduced) + UDP(3-) => dUDP(3-) + Glutaredoxin (oxidized) + H2O  (cytosol)
   Genes: (HBOKIJIA_01465 and HBOKIJIA_03345 and HBOKIJIA_03346) or (HBOKIJIA_03345 and HBOKIJIA_03346 and HBOKIJIA_04350) or (HBOKIJIA_03345 and HBOKIJIA_03346 and HBOKIJIA_02362) or (HBOKIJIA_03345 and HBOKIJIA_03346 and HBOKIJIA_01677)

119. Phosphoadenylyl-sulfate reductase (glutaredoxin)
   Glutaredoxin (reduced) + 3'-phosphonato-5'-adenylyl sulfate(4-) => Glutaredoxin (oxidized) + 2 hydron + adenosine 3',5'-bismonophosphate(4-) + sulfite  (cytosol)
   Genes: (HBOKIJIA_04350 and HBOKIJIA_03437) or (HBOKIJIA_01465 and HBOKIJIA_03437) or (HBOKIJIA_01677 and HBOKIJIA_03437) or (HBOKIJIA_02362 and HBOKIJIA_03437)

120. CDP-diacylglycerol synthetase (n-C18:1)
   CTP(4-) + hydron + 1,2-dioctadec-11-enoyl-sn-glycerol 3-phosphate => CDP-1,2-dioctadec-11-enoylglycerol + diphosphate(3-)  (cytosol)
   Genes: HBOKIJIA_00747

121. CDP-Diacylglycerol pyrophostatase (n-C18:1)
   CDP-1,2-dioctadec-11-enoylglycerol + H2O => cytidine 5'-monophosphate(2-) + 2 hydron + 1,2-dioctadec-11-enoyl-sn-glycerol 3-phosphate  (cytosol)
   Genes: HBOKIJIA_00040

122. Phosphatidate phosphatase (n-C18:1)
   H2O + 1,2-dioctadec-11-enoyl-sn-glycerol 3-phosphate => 1,2-di-[(11Z)-octadecenoyl]glycerol + phosphate  (cytosol)
   Genes: HBOKIJIA_01936

123. Diacylglycerol kinase (n-C18:1)
   1,2-di-[(11Z)-octadecenoyl]glycerol + ATP(4-) => ADP(3-) + hydron + 1,2-dioctadec-11-enoyl-sn-glycerol 3-phosphate  (cytosol)
   Genes: HBOKIJIA_00175

124. Enoyl-[acyl-carrier-protein] reductase (NADH) (n-C14:1)
   hydron + NADH(2-) + Trans-3-cis-7-myristoleoyl-[acyl-carrier protein] => NAD(1-) + Cis-tetradec-7-enoyl-[acyl-carrier protein] (n-C14:1)  (cytosol)
   Genes: HBOKIJIA_01947

125. Fatty-acyl-ACP hydrolase
   H2O + Cis-tetradec-7-enoyl-[acyl-carrier protein] (n-C14:1) => Acyl carrier protein + hydron + myristoleate  (cytosol)
   Genes: HBOKIJIA_00966

126. Enoyl-[acyl-carrier-protein] reductase (NADPH) (n-C18:1)
   hydron + NADPH(4-) + Trans-3-cis-11-vacceoyl-[acyl-carrier protein] => NADP(3-) + Cis-octadec-11-enoyl-[acyl-carrier protein] (n-C18:1)  (cytosol)
   Genes: HBOKIJIA_01947

127. 3-oxoacyl-[acyl-carrier-protein] reductase (n-C14:0)
   3-Oxotetradecanoyl-[acyl-carrier protein] + hydron + NADPH(4-) <=> (R)-3-Hydroxytetradecanoyl-[acyl-carrier protein] + NADP(3-)  (cytosol)
   Genes: HBOKIJIA_01705

128. UDP-3-O-(3-hydroxymyristoyl)glucosamine acyltransferase
   (R)-3-Hydroxytetradecanoyl-[acyl-carrier protein] + UDP-3-O-[(3R)-3-hydroxytetradecanoyl]-alpha-D-glucosamine(1-) => Acyl carrier protein + hydron + UDP-2,3-bis(3-hydroxytetradecanoyl)glucosamine  (cytosol)
   Genes: HBOKIJIA_00751

129. UDP-sugar hydrolase
   H2O + UDP-2,3-bis(3-hydroxytetradecanoyl)glucosamine => 2 hydron + lipid X(2-) + uridine 5'-monophosphate(2-)  (cytosol)
   Genes: HBOKIJIA_01086

130. CDP-diacylglycerol synthetase (n-C14:0)
   CTP(4-) + hydron + 1,2-dimyrsitoylphosphatidate(2-) => CDP-1,2-ditetradecanoylglycerol + diphosphate(3-)  (cytosol)
   Genes: HBOKIJIA_00747

131. Phosphatidylserine syntase (n-C14:0)
   CDP-1,2-ditetradecanoylglycerol + L-serine => cytidine 5'-monophosphate(2-) + hydron + Phosphatidylserine (ditetradecanoyl, n-C14:0)  (cytosol)
   Genes: HBOKIJIA_03286

132. Phosphatidylserine decarboxylase (n-C14:0)
   hydron + Phosphatidylserine (ditetradecanoyl, n-C14:0) => CO2 + Phosphatidylethanolamine (ditetradecanoyl, n-C14:0)  (cytosol)
   Genes: HBOKIJIA_00291

133. CDP-diacylglycerol synthetase (n-C18:0)
   CTP(4-) + hydron + 1,2-dioctadecanoyl-sn-glycerol 3-phosphate => CDP-1,2-dioctadecanoylglycerol + diphosphate(3-)  (cytosol)
   Genes: HBOKIJIA_00747

134. Phosphatidylglycerol synthase (n-C18:0)
   CDP-1,2-dioctadecanoylglycerol + sn-glycerol 3-phosphate(2-) => cytidine 5'-monophosphate(2-) + hydron + Phosphatidylglycerophosphate (dioctadecanoyl, n-C18:0)  (cytosol)
   Genes: HBOKIJIA_02616

135. Phosphatidylglycerol phosphate phosphatase (n-C18:0)
   H2O + Phosphatidylglycerophosphate (dioctadecanoyl, n-C18:0) => Phosphatidylglycerol (dioctadecanoyl, n-C18:0) + phosphate  (cytosol)
   Genes: HBOKIJIA_00980 or HBOKIJIA_01936

136. Lysophospholipase L2 (acyltransferase, 2-acyl-glycerophosphoglycerol, n-C18:0)
   2-Acyl-sn-glycero-3-phosphoglycerol (n-C18:0) + Phosphatidylglycerol (dioctadecanoyl, n-C18:0) => Acyl phosphatidylglycerol (n-C18:0) + sn-glycero-3-phosphoglycerol(1-)  (cytosol)
   Genes: HBOKIJIA_04582

137. Lysophospholipase L2 (acyltransferase, 2-acyl-glycerophosphoethanolamine, n-C18:0)
   2-octadecanoyl-sn-glycero-3-phosphoethanolamine + Phosphatidylglycerol (dioctadecanoyl, n-C18:0) => Acyl phosphatidylglycerol (n-C18:0) + glycerophosphatidylethanolamine  (cytosol)
   Genes: HBOKIJIA_04582

138. CDP-diacylglycerol synthetase (n-C14:1)
   CTP(4-) + hydron + 1,2-ditetradec-7-enoyl-sn-glycerol 3-phosphate => CDP-1,2-ditetradec-7-enoylglycerol + diphosphate(3-)  (cytosol)
   Genes: HBOKIJIA_00747

139. CDP-Diacylglycerol pyrophostatase (n-C14:1)
   CDP-1,2-ditetradec-7-enoylglycerol + H2O => cytidine 5'-monophosphate(2-) + 2 hydron + 1,2-ditetradec-7-enoyl-sn-glycerol 3-phosphate  (cytosol)
   Genes: HBOKIJIA_00040

140. Phosphatidate phosphatase (n-C14:1)
   H2O + 1,2-ditetradec-7-enoyl-sn-glycerol 3-phosphate => 1,2-di-(7Z-tetradecenoyl)-sn-glycerol + phosphate  (cytosol)
   Genes: HBOKIJIA_01936

141. Diacylglycerol kinase (n-C14:1)
   1,2-di-(7Z-tetradecenoyl)-sn-glycerol + ATP(4-) => ADP(3-) + hydron + 1,2-ditetradec-7-enoyl-sn-glycerol 3-phosphate  (cytosol)
   Genes: HBOKIJIA_00175

142. Enoyl-[acyl-carrier-protein] reductase (NADH) (n-C18:0)
   hydron + NADH(2-) + Trans-octadec-2-enoyl-[acyl-carrier protein] => NAD(1-) + Octadecanoyl-ACP (n-C18:0ACP)  (cytosol)
   Genes: HBOKIJIA_01947

143. Acyl-(acyl carrier protein):phosphate acyltransferase (C18:0)
   hydron + Octadecanoyl-ACP (n-C18:0ACP) + phosphate => Acyl carrier protein + Octadecanoyl-phosphate (n-C18:0)  (cytosol)
   Genes: HBOKIJIA_01706 and HBOKIJIA_01702